One subsystem of EMBL GEMs Nigerium massiliense SIT5, a genome-scale metabolic model of Nigerium massiliense SIT5: 6 reactions and 6 genes.
The model file names no subsystems; reactions are grouped by the subsystem or pathway that their identifiers have in BiGG, VMH, KEGG or MetaCyc, so a group may be only a fragment of its pathway.

1. 4 hydroxyphenylacetate 3 monooxygenase FADH2, EC 1.14.14.9
   FADH2 + O2 + 4-Hydroxyphenylacetate → FAD + H2O + 3-4-Dihydroxyphenylacetate  (cytosol)
   Genes: WP_040159191.1

2. 3 4 dihydroxyphenylacetate 2 3 dioxygenase, EC 1.13.11.15
   O2 + 3-4-Dihydroxyphenylacetate → H+ + 2-Hydroxy-5-carboxymethylmuconate-Semialdehyde  (cytosol)

3. 4 hydroxyphenylacetate 3 monooxygenase nadh, EC 1.14.14.9
   H+ + NADH + O2 + 4-Hydroxyphenylacetate → H2O + NAD+ + 3-4-Dihydroxyphenylacetate  (cytosol)
   Genes: WP_040159188.1 or WP_040159191.1 or WP_040159212.1

4. 5 carboxy 2 oxohept 3 enedioate decarboxylation
   H+ + 5-Carboxy-2-oxohept-3-enedioate → CO2 + 2-Hydroxyhepta-2-4-dienedioate  (cytosol)
   Genes: WP_040160987.1

5. 2hh24dd hydratase
   H2O + 2-Hydroxyhepta-2-4-dienedioate → 4-Hydroxy-2-ketopimelate  (cytosol)
   Genes: WP_082034737.1

6. 4h2kpi Lyase, EC 4.1.2.52
   4-Hydroxy-2-ketopimelate → Pyruvate + Succinic semialdehyde  (cytosol)
   Genes: WP_082034638.1

Genes: WP_082034737.1, WP_082034638.1, WP_040159191.1, WP_040159188.1, WP_040159212.1, WP_040160987.1

Subsystem: 4 hydroxyphenylacetate catabolism